Transport reactions in Homo sapiens (part 5 of 22)
Subsystem of blankName (saracardoso/Metabolic_Models), a genome-scale metabolic model of Homo sapiens. It holds 4034 reactions and 586 genes.

- asparagine [cytosol] + Na+ [extracellular] + valine [extracellular] -> asparagine [extracellular] + Na+ [cytosol] + valine [cytosol]. MAR05778, encoded by SLC7A6. PMID 14770309, 14770310. MetaNetX MNXR105780.
- asparagine [extracellular] + isoleucine [cytosol] + Na+ [extracellular] -> asparagine [cytosol] + isoleucine [extracellular] + Na+ [cytosol]. MAR05766, encoded by SLC7A6. PMID 14770309, 14770310. MetaNetX MNXR105768.
- asparagine [cytosol] + Na+ [extracellular] + threonine [extracellular] -> asparagine [extracellular] + Na+ [cytosol] + threonine [cytosol]. MAR05793, encoded by SLC7A6 or SLC1A5. PMID 14770309, 14770310. MetaNetX MNXR104836.
- asparagine [extracellular] + lysine [cytosol] + Na+ [extracellular] -> asparagine [cytosol] + lysine [extracellular] + Na+ [cytosol]. MAR05882, encoded by SLC7A6. PMID 14770309, 14770310. MetaNetX MNXR105878.
- asparagine [cytosol] + homoserine [extracellular] + Na+ [extracellular] -> asparagine [extracellular] + homoserine [cytosol] + Na+ [cytosol]. MAR05808, encoded by SLC7A6. PMID 14770309, 14770310. MetaNetX MNXR105805.
- asparagine [extracellular] + Na+ [extracellular] + ornithine [cytosol] -> asparagine [cytosol] + Na+ [cytosol] + ornithine [extracellular]. MAR05884, encoded by SLC7A6. PMID 14770309, 14770310. MetaNetX MNXR105880.
- asparagine [cytosol] + isoleucine [extracellular] + Na+ [extracellular] -> asparagine [extracellular] + isoleucine [cytosol] + Na+ [cytosol]. MAR05823, encoded by SLC7A6. PMID 14770309, 14770310. MetaNetX MNXR105820.
- asparagine [extracellular] + histidine [cytosol] + Na+ [extracellular] -> asparagine [cytosol] + histidine [extracellular] + Na+ [cytosol]. MAR05885, encoded by SLC7A6. PMID 14770309, 14770310. MetaNetX MNXR105881.
- asparagine [cytosol] + lysine [extracellular] -> asparagine [extracellular] + lysine [cytosol]. MAR05918, encoded by SLC7A9 and SLC7A6 and SLC3A1. PMID 14770309, 14770310. MetaNetX MNXR105914.
- asparagine [extracellular] + citrulline [cytosol] + Na+ [extracellular] -> asparagine [cytosol] + citrulline [extracellular] + Na+ [cytosol]. MAR05886, encoded by SLC7A6. PMID 14770309, 14770310. MetaNetX MNXR105882.
- asparagine [cytosol] + ornithine [extracellular] -> asparagine [extracellular] + ornithine [cytosol]. MAR05950, encoded by SLC7A9 and SLC7A6 and SLC3A1. PMID 14770309, 14770310. MetaNetX MNXR105944.
- asparagine [extracellular] + H+ [cytosol] + Na+ [extracellular] -> asparagine [cytosol] + H+ [extracellular] + Na+ [cytosol]. MAR06382, encoded by SLC38A5 or SLC38A1 or SLC38A2 or SLC38A4 or SLC6A14. PMID 12845534. MetaNetX MNXR96057. Closed in the default model.
- asparagine [cytosol] + histidine [extracellular] -> asparagine [extracellular] + histidine [cytosol]. MAR05966, encoded by SLC7A9 and SLC7A6 and SLC3A1. PMID 14770309, 14770310. MetaNetX MNXR105960.
- asparagine [extracellular] + chloride [extracellular] + 2 Na+ [extracellular] -> asparagine [cytosol] + chloride [cytosol] + 2 Na+ [cytosol]. Transport of L-Asparagine by Atb0 Transporter, encoded by SLC6A14. PMID 18195088. MetaNetX MNXR96053. Closed in the default model.
- asparagine [cytosol] + citrulline [extracellular] -> asparagine [extracellular] + citrulline [cytosol]. MAR05982, encoded by SLC7A9 and SLC7A6 and SLC3A1. PMID 14770309, 14770310. MetaNetX MNXR105976.
- asparagine [extracellular] + chloride [extracellular] + Na+ [extracellular] -> asparagine [cytosol] + chloride [cytosol] + Na+ [cytosol]. Asparagine Transport by B0At3, encoded by CLTRN and SLC6A18. Closed in the default model.
- asparagine [cytosol] -> asparagine [mitochondria]. MAR05096, no gene assigned. PMID 11452978. MetaNetX MNXR96069. Closed in the default model.
- citrulline [cytosol] -> citrulline [extracellular]. MAR04849, encoded by SLC7A2. PMID 14770310, 11004451, 15465786, 16082501, 17466261, 7718542, 10049700, 10072483, 10391915, 10574970, 11311135, 11389679, 11557028, 11564694, 11742812, 11827462, 12117417, 12824232, 14574404, 7690540, 9751058, 9759917, 12883891, 16288981, 1904693, 4424190, 6432599, 9868191. MetaNetX MNXR96735. Closed in the default model.
- citrulline [extracellular] + H+ [extracellular] + ornithine [cytosol] -> citrulline [cytosol] + H+ [cytosol] + ornithine [extracellular]. MAR04995, no gene assigned. PMID 14770309, 14770310. MetaNetX MNXR105405. Closed in the default model.
- citrulline [cytosol] + lysine [extracellular] <-> citrulline [extracellular] + lysine [cytosol]. MAR05581, encoded by SLC7A6 or SLC7A5. PMID 14770309, 14770310. MetaNetX MNXR105609.
- citrulline [cytosol] + histidine [extracellular] <-> citrulline [extracellular] + histidine [cytosol]. MAR05586, encoded by SLC7A6 or SLC7A5. PMID 14770309, 14770310. MetaNetX MNXR105613.
- citrulline [extracellular] + glycine [cytosol] -> citrulline [cytosol] + glycine [extracellular]. MAR05971, encoded by SLC7A9 and SLC7A6 and SLC3A1. PMID 14770309, 14770310. MetaNetX MNXR105965.
- citrulline [cytosol] + glycine [extracellular] + Na+ [extracellular] -> citrulline [extracellular] + glycine [cytosol] + Na+ [cytosol]. MAR05831, encoded by SLC7A6. PMID 14770309, 14770310. MetaNetX MNXR105828.
- citrulline [extracellular] + glutamine [cytosol] -> citrulline [cytosol] + glutamine [extracellular]. MAR05973, encoded by SLC7A9 and SLC7A6 and SLC3A1. PMID 14770309, 14770310. MetaNetX MNXR105967.
- citrulline [cytosol] + glutamine [extracellular] + Na+ [extracellular] -> citrulline [extracellular] + glutamine [cytosol] + Na+ [cytosol]. MAR05841, encoded by SLC7A6. PMID 14770309, 14770310. MetaNetX MNXR105838.
- citrulline [extracellular] + serine [cytosol] -> citrulline [cytosol] + serine [extracellular]. MAR05974, encoded by SLC7A9 and SLC7A6 and SLC3A1. PMID 14770309, 14770310. MetaNetX MNXR105968.
- citrulline [cytosol] + Na+ [extracellular] + serine [extracellular] -> citrulline [extracellular] + Na+ [cytosol] + serine [cytosol]. MAR05846, encoded by SLC7A6. PMID 14770309, 14770310. MetaNetX MNXR105842.
- citrulline [extracellular] + methionine [cytosol] -> citrulline [cytosol] + methionine [extracellular]. MAR05975, encoded by SLC7A9 and SLC7A6 and SLC3A1. PMID 14770309, 14770310. MetaNetX MNXR105969.
- citrulline [cytosol] + methionine [extracellular] + Na+ [extracellular] -> citrulline [extracellular] + methionine [cytosol] + Na+ [cytosol]. MAR05851, encoded by SLC7A6. PMID 14770309, 14770310. MetaNetX MNXR105847.
- citrulline [extracellular] + tryptophan [cytosol] -> citrulline [cytosol] + tryptophan [extracellular]. MAR05976, encoded by SLC7A9 and SLC7A6 and SLC3A1. PMID 14770309, 14770310. MetaNetX MNXR105970.
- citrulline [cytosol] + Na+ [extracellular] + tryptophan [extracellular] -> citrulline [extracellular] + Na+ [cytosol] + tryptophan [cytosol]. MAR05856, encoded by SLC7A6. PMID 14770309, 14770310. MetaNetX MNXR105852.
- citrulline [extracellular] + phenylalanine [cytosol] -> citrulline [cytosol] + phenylalanine [extracellular]. MAR05977, encoded by SLC7A9 and SLC7A6 and SLC3A1. PMID 14770309, 14770310. MetaNetX MNXR105971.
- citrulline [cytosol] + Na+ [extracellular] + phenylalanine [extracellular] -> citrulline [extracellular] + Na+ [cytosol] + phenylalanine [cytosol]. MAR05861, encoded by SLC7A6. PMID 14770309, 14770310. MetaNetX MNXR105857.
- citrulline [extracellular] + tyrosine [cytosol] -> citrulline [cytosol] + tyrosine [extracellular]. MAR05978, encoded by SLC7A9 and SLC7A6 and SLC3A1. PMID 14770309, 14770310. MetaNetX MNXR105972.
- citrulline [cytosol] + Na+ [extracellular] + tyrosine [extracellular] -> citrulline [extracellular] + Na+ [cytosol] + tyrosine [cytosol]. MAR05866, encoded by SLC7A6. PMID 14770309, 14770310. MetaNetX MNXR105862.
- citrulline [extracellular] + cysteine [cytosol] -> citrulline [cytosol] + cysteine [extracellular]. MAR05979, encoded by SLC7A9 and SLC7A6 and SLC3A1. PMID 14770309, 14770310. MetaNetX MNXR105973.
- citrulline [cytosol] + cysteine [extracellular] + Na+ [extracellular] -> citrulline [extracellular] + cysteine [cytosol] + Na+ [cytosol]. MAR05871, encoded by SLC7A6. PMID 14770309, 14770310. MetaNetX MNXR105867.
- citrulline [extracellular] + leucine [cytosol] -> citrulline [cytosol] + leucine [extracellular]. MAR05980, encoded by SLC7A9 and SLC7A6 and SLC3A1. PMID 14770309, 14770310. MetaNetX MNXR105974.
- citrulline [cytosol] + leucine [extracellular] + Na+ [extracellular] -> citrulline [extracellular] + leucine [cytosol] + Na+ [cytosol]. MAR05876, encoded by SLC7A6. PMID 14770309, 14770310. MetaNetX MNXR105872.
- citrulline [extracellular] + proline [cytosol] -> citrulline [cytosol] + proline [extracellular]. MAR05981, encoded by SLC7A9 and SLC7A6 and SLC3A1. PMID 14770309, 14770310. MetaNetX MNXR105975.
- citrulline [cytosol] + Na+ [extracellular] + proline [extracellular] -> citrulline [extracellular] + Na+ [cytosol] + proline [cytosol]. MAR05881, encoded by SLC7A6. PMID 14770309, 14770310. MetaNetX MNXR105877.
- citrulline [extracellular] + valine [cytosol] -> citrulline [cytosol] + valine [extracellular]. MAR05983, encoded by SLC7A9 and SLC7A6 and SLC3A1. PMID 14770309, 14770310. MetaNetX MNXR105977.
- citrulline [cytosol] + Na+ [extracellular] + valine [extracellular] -> citrulline [extracellular] + Na+ [cytosol] + valine [cytosol]. MAR05891, encoded by SLC7A6. PMID 14770309, 14770310. MetaNetX MNXR105887.
- citrulline [extracellular] + threonine [cytosol] -> citrulline [cytosol] + threonine [extracellular]. MAR05984, encoded by SLC7A9 and SLC7A6 and SLC3A1. PMID 14770309, 14770310. MetaNetX MNXR105978.
- citrulline [cytosol] + Na+ [extracellular] + threonine [extracellular] -> citrulline [extracellular] + Na+ [cytosol] + threonine [cytosol]. MAR05896, encoded by SLC7A6. PMID 14770309, 14770310. MetaNetX MNXR105892.
- citrulline [extracellular] + homoserine [cytosol] -> citrulline [cytosol] + homoserine [extracellular]. MAR05985, encoded by SLC7A9 and SLC7A6 and SLC3A1. PMID 14770309, 14770310. MetaNetX MNXR105979.
- citrulline [cytosol] + homoserine [extracellular] + Na+ [extracellular] -> citrulline [extracellular] + homoserine [cytosol] + Na+ [cytosol]. MAR05901, encoded by SLC7A6. PMID 14770309, 14770310. MetaNetX MNXR105897.
- citrulline [extracellular] + isoleucine [cytosol] -> citrulline [cytosol] + isoleucine [extracellular]. MAR05986, encoded by SLC7A9 and SLC7A6 and SLC3A1. PMID 14770309, 14770310. MetaNetX MNXR105980.
- citrulline [cytosol] + isoleucine [extracellular] + Na+ [extracellular] -> citrulline [extracellular] + isoleucine [cytosol] + Na+ [cytosol]. MAR05906, encoded by SLC7A6. PMID 14770309, 14770310. MetaNetX MNXR105902.
- isoleucine [cytosol] -> isoleucine [extracellular]. MAR05092, encoded by (SLC7A8 and SLC3A2) or SLC7A2 or SLC7A5 or SLC36A1 or SLC7A1 or SLC43A1 or SLC7A7 or SLC7A3 or SLC43A2. PMID 12930836, 16288981, 911815, 10049700, 10574970, 11389679, 11557028, 11564694, 12824232, 14574404. MetaNetX MNXR100824. Closed in the default model.
- isoleucine [extracellular] + Na+ [extracellular] -> isoleucine [cytosol] + Na+ [cytosol]. MAR05316, encoded by SLC6A15 or SLC6A19 or SLC6A14. PMID 12930836, 17322374. MetaNetX MNXR100823. Closed in the default model.
- glycine [cytosol] + isoleucine [extracellular] <-> glycine [extracellular] + isoleucine [cytosol]. MAR05472, encoded by SLC7A5. PMID 14770309, 14770310. MetaNetX MNXR105515.
- glycine [extracellular] + Na+ [extracellular] -> glycine [cytosol] + Na+ [cytosol]. MAR05320, encoded by SLC38A1 or SLC38A2 or SLC38A4 or SLC6A19 or SLC6A14. PMID 12845534, 10823827, 11452978, 15632147. MetaNetX MNXR100351. Closed in the default model.
- glycine [cytosol] + serine [extracellular] <-> glycine [extracellular] + serine [cytosol]. MAR05460, encoded by SLC7A5 or SLC7A10 or SLC3A2. PMID 14770309, 14770310. MetaNetX MNXR104342.
- glycine [cytosol] + tryptophan [extracellular] <-> glycine [extracellular] + tryptophan [cytosol]. MAR05462, encoded by SLC7A5. PMID 14770309, 14770310. MetaNetX MNXR105507.
- glycine [cytosol] + phenylalanine [extracellular] <-> glycine [extracellular] + phenylalanine [cytosol]. MAR05463, encoded by SLC7A5. PMID 14770309, 14770310. MetaNetX MNXR105508.
- glycine [cytosol] + tyrosine [extracellular] <-> glycine [extracellular] + tyrosine [cytosol]. MAR05464, encoded by SLC7A5. PMID 14770309, 14770310. MetaNetX MNXR105509.
- glycine [cytosol] + leucine [extracellular] <-> glycine [extracellular] + leucine [cytosol]. MAR05466, encoded by SLC7A5. PMID 14770309, 14770310. MetaNetX MNXR105510.
- glycine [cytosol] + proline [extracellular] <-> glycine [extracellular] + proline [cytosol]. MAR05467, encoded by SLC7A5. PMID 14770309, 14770310. MetaNetX MNXR105511.
- glycine [cytosol] + valine [extracellular] <-> glycine [extracellular] + valine [cytosol]. MAR05469, encoded by SLC7A5. PMID 14770309, 14770310. MetaNetX MNXR105513.
- glycine [cytosol] + threonine [extracellular] <-> glycine [extracellular] + threonine [cytosol]. MAR05470, encoded by SLC7A5 or SLC7A10 or SLC3A2. PMID 14770309, 14770310. MetaNetX MNXR104841.
- glycine [cytosol] + homoserine [extracellular] <-> glycine [extracellular] + homoserine [cytosol]. MAR05471, encoded by SLC7A5. PMID 14770309, 14770310. MetaNetX MNXR105514.
- glutamine [cytosol] + glycine [extracellular] + Na+ [extracellular] -> glutamine [extracellular] + glycine [cytosol] + Na+ [cytosol]. MAR05588, encoded by SLC7A6 or SLC7A5. PMID 14770309, 14770310. MetaNetX MNXR105615.
- glutamine [cytosol] + leucine [extracellular] <-> glutamine [extracellular] + leucine [cytosol]. MAR05493, encoded by SLC7A5. PMID 14770309, 14770310. MetaNetX MNXR105533.
- glutamine [cytosol] + proline [extracellular] <-> glutamine [extracellular] + proline [cytosol]. MAR05494, encoded by SLC7A5. PMID 14770309, 14770310. MetaNetX MNXR105534.
- glutamine [cytosol] + valine [extracellular] <-> glutamine [extracellular] + valine [cytosol]. MAR05496, encoded by SLC7A5. PMID 14770309, 14770310. MetaNetX MNXR105536.
- glutamine [cytosol] + threonine [extracellular] <-> glutamine [extracellular] + threonine [cytosol]. MAR05497, encoded by SLC7A5 or SLC7A10 or SLC3A2. PMID 14770309, 14770310. MetaNetX MNXR104840.
- glutamine [cytosol] + homoserine [extracellular] <-> glutamine [extracellular] + homoserine [cytosol]. MAR05498, encoded by SLC7A5. PMID 14770309, 14770310. MetaNetX MNXR105537.
- glutamine [cytosol] + isoleucine [extracellular] <-> glutamine [extracellular] + isoleucine [cytosol]. MAR05499, encoded by SLC7A5. PMID 14770309, 14770310. MetaNetX MNXR105538.
- glutamine [extracellular] + glycine [cytosol] + Na+ [extracellular] -> glutamine [cytosol] + glycine [extracellular] + Na+ [cytosol]. MAR05617, encoded by SLC7A6 or SLC7A5. PMID 14770309, 14770310. MetaNetX MNXR105639.
- glutamine [cytosol] + Na+ [extracellular] + serine [extracellular] -> glutamine [extracellular] + Na+ [cytosol] + serine [cytosol]. MAR05634, encoded by SLC7A6 or SLC1A5. PMID 14770309, 14770310. MetaNetX MNXR104340.
- glutamine [extracellular] + Na+ [extracellular] + serine [cytosol] -> glutamine [cytosol] + Na+ [cytosol] + serine [extracellular]. MAR05619, encoded by SLC7A6 or SLC1A5. PMID 14770309, 14770310. MetaNetX MNXR100251.
- glutamine [cytosol] + methionine [extracellular] + Na+ [extracellular] -> glutamine [extracellular] + methionine [cytosol] + Na+ [cytosol]. MAR05649, encoded by SLC7A6 or SLC7A5. PMID 14770309, 14770310. MetaNetX MNXR105661.
- glutamine [extracellular] + methionine [cytosol] + Na+ [extracellular] -> glutamine [cytosol] + methionine [extracellular] + Na+ [cytosol]. MAR05620, encoded by SLC7A6 or SLC7A5. PMID 14770309, 14770310. MetaNetX MNXR105640.
- glutamine [cytosol] + Na+ [extracellular] + tryptophan [extracellular] -> glutamine [extracellular] + Na+ [cytosol] + tryptophan [cytosol]. MAR05664, encoded by SLC7A6 or SLC7A5. PMID 14770309, 14770310. MetaNetX MNXR105676.
- glutamine [extracellular] + Na+ [extracellular] + tryptophan [cytosol] -> glutamine [cytosol] + Na+ [cytosol] + tryptophan [extracellular]. MAR05621, encoded by SLC7A6 or SLC7A5. PMID 14770309, 14770310. MetaNetX MNXR105641.
- glutamine [cytosol] + Na+ [extracellular] + phenylalanine [extracellular] -> glutamine [extracellular] + Na+ [cytosol] + phenylalanine [cytosol]. MAR05679, encoded by SLC7A6. PMID 14770309, 14770310. MetaNetX MNXR105691.
- glutamine [extracellular] + Na+ [extracellular] + phenylalanine [cytosol] -> glutamine [cytosol] + Na+ [cytosol] + phenylalanine [extracellular]. MAR05622, encoded by SLC7A6 or SLC7A5. PMID 14770309, 14770310. MetaNetX MNXR105642.
- glutamine [cytosol] + Na+ [extracellular] + tyrosine [extracellular] -> glutamine [extracellular] + Na+ [cytosol] + tyrosine [cytosol]. MAR05694, encoded by SLC7A6. PMID 14770309, 14770310. MetaNetX MNXR105706.
- glutamine [extracellular] + Na+ [extracellular] + tyrosine [cytosol] -> glutamine [cytosol] + Na+ [cytosol] + tyrosine [extracellular]. MAR05623, encoded by SLC7A6 or SLC7A5. PMID 14770309, 14770310. MetaNetX MNXR105643.
- cysteine [extracellular] + glutamine [cytosol] + Na+ [extracellular] -> cysteine [cytosol] + glutamine [extracellular] + Na+ [cytosol]. MAR05709, encoded by SLC7A6 or SLC1A5 or SLC1A4. PMID 14770309, 14770310. MetaNetX MNXR96998.
- cysteine [cytosol] + valine [extracellular] <-> cysteine [extracellular] + valine [cytosol]. MAR05553, encoded by SLC7A5. PMID 14770309, 14770310. MetaNetX MNXR105584.
- cysteine [cytosol] + threonine [extracellular] <-> cysteine [extracellular] + threonine [cytosol]. MAR05554, encoded by SLC7A5. PMID 14770309, 14770310. MetaNetX MNXR105585.
- cysteine [cytosol] + homoserine [extracellular] <-> cysteine [extracellular] + homoserine [cytosol]. MAR05555, encoded by SLC7A5. PMID 14770309, 14770310. MetaNetX MNXR105586.
- cysteine [cytosol] + isoleucine [extracellular] <-> cysteine [extracellular] + isoleucine [cytosol]. MAR05556, encoded by SLC7A5. PMID 14770309, 14770310. MetaNetX MNXR105587.
- cysteine [extracellular] + glycine [cytosol] + Na+ [extracellular] -> cysteine [cytosol] + glycine [extracellular] + Na+ [cytosol]. MAR05707, encoded by SLC7A6. PMID 14770309, 14770310. MetaNetX MNXR105719.
- cysteine [cytosol] + glycine [extracellular] + Na+ [extracellular] -> cysteine [extracellular] + glycine [cytosol] + Na+ [cytosol]. MAR05594, encoded by SLC7A6 or SLC7A5. PMID 14770309, 14770310. MetaNetX MNXR105621.
- cysteine [extracellular] + Na+ [extracellular] + serine [cytosol] -> cysteine [cytosol] + Na+ [cytosol] + serine [extracellular]. MAR05710, encoded by SLC7A6 or SLC1A5 or SLC1A4. PMID 14770309, 14770310. MetaNetX MNXR97009.
- cysteine [cytosol] + glutamine [extracellular] + Na+ [extracellular] -> cysteine [extracellular] + glutamine [cytosol] + Na+ [cytosol]. MAR05624, encoded by SLC7A6 or SLC1A5. PMID 14770309, 14770310. MetaNetX MNXR100249.
- cysteine [extracellular] + methionine [cytosol] + Na+ [extracellular] -> cysteine [cytosol] + methionine [extracellular] + Na+ [cytosol]. MAR05711, encoded by SLC7A6. PMID 14770309, 14770310. MetaNetX MNXR105720.
- cysteine [cytosol] + Na+ [extracellular] + serine [extracellular] -> cysteine [extracellular] + Na+ [cytosol] + serine [cytosol]. MAR05639, encoded by SLC7A6 or SLC1A5 or SLC1A4. PMID 14770309, 14770310. MetaNetX MNXR104334.
- cysteine [extracellular] + Na+ [extracellular] + tryptophan [cytosol] -> cysteine [cytosol] + Na+ [cytosol] + tryptophan [extracellular]. MAR05712, encoded by SLC7A6. PMID 14770309, 14770310. MetaNetX MNXR105721.
- cysteine [cytosol] + methionine [extracellular] + Na+ [extracellular] -> cysteine [extracellular] + methionine [cytosol] + Na+ [cytosol]. MAR05654, encoded by SLC7A6 or SLC7A5. PMID 14770309, 14770310. MetaNetX MNXR105666.
- cysteine [extracellular] + Na+ [extracellular] + phenylalanine [cytosol] -> cysteine [cytosol] + Na+ [cytosol] + phenylalanine [extracellular]. MAR05713, encoded by SLC7A6. PMID 14770309, 14770310. MetaNetX MNXR105722.
- cysteine [cytosol] + Na+ [extracellular] + tryptophan [extracellular] -> cysteine [extracellular] + Na+ [cytosol] + tryptophan [cytosol]. MAR05669, encoded by SLC7A6 or SLC7A5. PMID 14770309, 14770310. MetaNetX MNXR105681.
- cysteine [extracellular] + Na+ [extracellular] + tyrosine [cytosol] -> cysteine [cytosol] + Na+ [cytosol] + tyrosine [extracellular]. MAR05714, encoded by SLC7A6. PMID 14770309, 14770310. MetaNetX MNXR105723.
- cysteine [cytosol] + Na+ [extracellular] + phenylalanine [extracellular] -> cysteine [extracellular] + Na+ [cytosol] + phenylalanine [cytosol]. MAR05684, encoded by SLC7A6. PMID 14770309, 14770310. MetaNetX MNXR105696.
- cysteine [extracellular] + leucine [cytosol] + Na+ [extracellular] -> cysteine [cytosol] + leucine [extracellular] + Na+ [cytosol]. MAR05715, encoded by SLC7A6. PMID 14770309, 14770310. MetaNetX MNXR105724.
- cysteine [cytosol] + Na+ [extracellular] + tyrosine [extracellular] -> cysteine [extracellular] + Na+ [cytosol] + tyrosine [cytosol]. MAR05699, encoded by SLC7A6. PMID 14770309, 14770310. MetaNetX MNXR105711.
- cysteine [extracellular] + Na+ [extracellular] + proline [cytosol] -> cysteine [cytosol] + Na+ [cytosol] + proline [extracellular]. MAR05716, encoded by SLC7A6. PMID 14770309, 14770310. MetaNetX MNXR105725.
- cysteine [cytosol] + leucine [extracellular] + Na+ [extracellular] -> cysteine [extracellular] + leucine [cytosol] + Na+ [cytosol]. MAR05730, encoded by SLC7A6. PMID 14770309, 14770310. MetaNetX MNXR105737.
- cysteine [extracellular] + Na+ [extracellular] + valine [cytosol] -> cysteine [cytosol] + Na+ [cytosol] + valine [extracellular]. MAR05718, encoded by SLC7A6. PMID 14770309, 14770310. MetaNetX MNXR105726.
- cysteine [cytosol] + Na+ [extracellular] + proline [extracellular] -> cysteine [extracellular] + Na+ [cytosol] + proline [cytosol]. MAR05745, encoded by SLC7A6. PMID 14770309, 14770310. MetaNetX MNXR105752.
- cysteine [extracellular] + Na+ [extracellular] + threonine [cytosol] -> cysteine [cytosol] + Na+ [cytosol] + threonine [extracellular]. MAR05719, encoded by SLC7A6 or SLC1A5 or SLC1A4 or SLC7A11. PMID 14770309, 14770310. MetaNetX MNXR97015. Closed in the default model.
- cysteine [cytosol] + Na+ [extracellular] + valine [extracellular] -> cysteine [extracellular] + Na+ [cytosol] + valine [cytosol]. MAR05775, encoded by SLC7A6. PMID 14770309, 14770310. MetaNetX MNXR105777.
- cysteine [extracellular] + homoserine [cytosol] + Na+ [extracellular] -> cysteine [cytosol] + homoserine [extracellular] + Na+ [cytosol]. MAR05720, encoded by SLC7A6. PMID 14770309, 14770310. MetaNetX MNXR105727.
- cysteine [cytosol] + Na+ [extracellular] + threonine [extracellular] -> cysteine [extracellular] + Na+ [cytosol] + threonine [cytosol]. MAR05790, encoded by SLC7A6 or SLC1A5 or SLC1A4. PMID 14770309, 14770310. MetaNetX MNXR104838.
- cysteine [extracellular] + isoleucine [cytosol] + Na+ [extracellular] -> cysteine [cytosol] + isoleucine [extracellular] + Na+ [cytosol]. MAR05721, encoded by SLC7A6. PMID 14770309, 14770310. MetaNetX MNXR105728.
- cysteine [cytosol] + homoserine [extracellular] + Na+ [extracellular] -> cysteine [extracellular] + homoserine [cytosol] + Na+ [cytosol]. MAR05805, encoded by SLC7A6. PMID 14770309, 14770310. MetaNetX MNXR105802.
- cysteine [extracellular] + lysine [cytosol] + Na+ [extracellular] -> cysteine [cytosol] + lysine [extracellular] + Na+ [cytosol]. MAR05867, encoded by SLC7A6. PMID 14770309, 14770310. MetaNetX MNXR105863.
- cysteine [cytosol] + isoleucine [extracellular] + Na+ [extracellular] -> cysteine [extracellular] + isoleucine [cytosol] + Na+ [cytosol]. MAR05820, encoded by SLC7A6. PMID 14770309, 14770310. MetaNetX MNXR105817.
- cysteine [extracellular] + Na+ [extracellular] + ornithine [cytosol] -> cysteine [cytosol] + Na+ [cytosol] + ornithine [extracellular]. MAR05869, encoded by SLC7A6. PMID 14770309, 14770310. MetaNetX MNXR105865.
- cysteine [cytosol] + lysine [extracellular] -> cysteine [extracellular] + lysine [cytosol]. MAR05915, encoded by SLC7A9 and SLC7A6 and SLC3A1. PMID 14770309, 14770310. MetaNetX MNXR105911.
- cysteine [extracellular] + histidine [cytosol] + Na+ [extracellular] -> cysteine [cytosol] + histidine [extracellular] + Na+ [cytosol]. MAR05870, encoded by SLC7A6. PMID 14770309, 14770310. MetaNetX MNXR105866.
- cysteine [cytosol] + ornithine [extracellular] -> cysteine [extracellular] + ornithine [cytosol]. MAR05947, encoded by SLC7A9 and SLC7A6 and SLC3A1. PMID 14770309, 14770310. MetaNetX MNXR105942.
- cysteine [extracellular] + Na+ [extracellular] -> cysteine [cytosol] + Na+ [cytosol]. MAR06377, encoded by SLC6A15 or SLC1A5 or SLC1A4 or SLC38A4 or SLC6A19 or SLC6A14. PMID 12845534, 10823827, 11452978, 15632147. MetaNetX MNXR97028. Closed in the default model.
- cysteine [cytosol] + histidine [extracellular] -> cysteine [extracellular] + histidine [cytosol]. MAR05963, encoded by SLC7A9 and SLC7A6 and SLC3A1. PMID 14770309, 14770310. MetaNetX MNXR105957.
- chloride [extracellular] + cysteine [extracellular] + 2 Na+ [extracellular] -> chloride [cytosol] + cysteine [cytosol] + 2 Na+ [cytosol]. MAR09599, encoded by SLC6A9 or SLC6A14. Closed in the default model.
- cysteine [cytosol] -> cysteine [mitochondria]. MAR05121, no gene assigned. PMID 911815, 12930836, 16288981. MetaNetX MNXR97029.
- cysteine [extracellular] + H+ [cytosol] + Na+ [extracellular] -> cysteine [cytosol] + H+ [extracellular] + Na+ [cytosol]. Transport of L-Cysteine with Symport of Sodium And Antiport of Proton by Snat5 Transporter, encoded by SLC38A5. PMID 12845534, 4652039, 18195088. MetaNetX MNXR97010. Closed in the default model.
- chloride [extracellular] + cysteine [extracellular] + Na+ [extracellular] -> chloride [cytosol] + cysteine [cytosol] + Na+ [cytosol]. Cysteine Transport by B0At3, encoded by CLTRN and SLC6A18. Closed in the default model.
- histidine [cytosol] -> histidine [extracellular]. MAR05070, encoded by (SLC7A8 and SLC3A2) or SLC7A2 or SLC7A5 or SLC36A1 or SLC7A1 or SLC43A1 or SLC7A7 or SLC7A3 or SLC43A2. PMID 14770310, 11004451, 15465786, 16082501, 17466261, 7718542, 10049700, 10072483, 10391915, 10574970, 11311135, 11389679, 11557028, 11564694, 11742812, 11827462, 12117417, 12824232, 14574404, 7690540, 9751058, 9759917, 12883891, 16288981, 1904693, 4424190, 6432599, 9868191. MetaNetX MNXR100649. Closed in the default model.
- histidine [extracellular] + Na+ [extracellular] -> histidine [cytosol] + Na+ [cytosol]. MAR05333, encoded by SLC38A2 or SLC38A4 or SLC6A14. PMID 10823827, 12845534. MetaNetX MNXR100646. Closed in the default model.
- histidine [cytosol] + lysine [extracellular] <-> histidine [extracellular] + lysine [cytosol]. MAR05580, encoded by SLC7A6 or SLC7A5. PMID 14770309, 14770310. MetaNetX MNXR105608.
- H+ [cytosol] + histidine [extracellular] + 2 Na+ [extracellular] -> H+ [extracellular] + histidine [cytosol] + 2 Na+ [cytosol]. MAR05335, encoded by SLC38A3. MetaNetX MNXR100648. Closed in the default model.
- histidine [cytosol] + ornithine [extracellular] <-> histidine [extracellular] + ornithine [cytosol]. MAR05585, encoded by SLC7A6 or SLC7A5. PMID 14770309, 14770310. MetaNetX MNXR105612.
- glycine [cytosol] + histidine [extracellular] -> glycine [extracellular] + histidine [cytosol]. MAR05955, encoded by SLC7A9 and SLC7A6 and SLC3A1. PMID 14770309, 14770310. MetaNetX MNXR105949.
- glycine [extracellular] + Na+ [extracellular] + serine [cytosol] -> glycine [cytosol] + Na+ [cytosol] + serine [extracellular]. MAR05589, encoded by SLC7A6 or SLC7A5. PMID 14770309, 14770310. MetaNetX MNXR105616.
- glycine [cytosol] + Na+ [extracellular] + serine [extracellular] -> glycine [extracellular] + Na+ [cytosol] + serine [cytosol]. MAR05632, encoded by SLC7A6 or SLC7A5. PMID 14770309, 14770310. MetaNetX MNXR105649.
- glycine [extracellular] + methionine [cytosol] + Na+ [extracellular] -> glycine [cytosol] + methionine [extracellular] + Na+ [cytosol]. MAR05590, encoded by SLC7A6 or SLC7A5. PMID 14770309, 14770310. MetaNetX MNXR105617.
- glycine [cytosol] + methionine [extracellular] + Na+ [extracellular] -> glycine [extracellular] + methionine [cytosol] + Na+ [cytosol]. MAR05647, encoded by SLC7A6 or SLC7A5. PMID 14770309, 14770310. MetaNetX MNXR105659.
- glycine [extracellular] + Na+ [extracellular] + tryptophan [cytosol] -> glycine [cytosol] + Na+ [cytosol] + tryptophan [extracellular]. MAR05591, encoded by SLC7A6 or SLC7A5. PMID 14770309, 14770310. MetaNetX MNXR105618.
- glycine [cytosol] + Na+ [extracellular] + tryptophan [extracellular] -> glycine [extracellular] + Na+ [cytosol] + tryptophan [cytosol]. MAR05662, encoded by SLC7A6 or SLC7A5. PMID 14770309, 14770310. MetaNetX MNXR105674.
- glycine [extracellular] + Na+ [extracellular] + phenylalanine [cytosol] -> glycine [cytosol] + Na+ [cytosol] + phenylalanine [extracellular]. MAR05592, encoded by SLC7A6 or SLC7A5. PMID 14770309, 14770310. MetaNetX MNXR105619.
- glycine [cytosol] + Na+ [extracellular] + phenylalanine [extracellular] -> glycine [extracellular] + Na+ [cytosol] + phenylalanine [cytosol]. MAR05677, encoded by SLC7A6. PMID 14770309, 14770310. MetaNetX MNXR105689.
- glycine [extracellular] + Na+ [extracellular] + tyrosine [cytosol] -> glycine [cytosol] + Na+ [cytosol] + tyrosine [extracellular]. MAR05593, encoded by SLC7A6 or SLC7A5. PMID 14770309, 14770310. MetaNetX MNXR105620.
- glycine [cytosol] + Na+ [extracellular] + tyrosine [extracellular] -> glycine [extracellular] + Na+ [cytosol] + tyrosine [cytosol]. MAR05692, encoded by SLC7A6. PMID 14770309, 14770310. MetaNetX MNXR105704.
- glycine [extracellular] + leucine [cytosol] + Na+ [extracellular] -> glycine [cytosol] + leucine [extracellular] + Na+ [cytosol]. MAR05595, encoded by SLC7A6 or SLC7A5. PMID 14770309, 14770310. MetaNetX MNXR105622.
- glycine [cytosol] + leucine [extracellular] + Na+ [extracellular] -> glycine [extracellular] + leucine [cytosol] + Na+ [cytosol]. MAR05722, encoded by SLC7A6. PMID 14770309, 14770310. MetaNetX MNXR105729.
- glycine [extracellular] + Na+ [extracellular] + proline [cytosol] -> glycine [cytosol] + Na+ [cytosol] + proline [extracellular]. MAR05596, encoded by SLC7A6 or SLC7A5. PMID 14770309, 14770310. MetaNetX MNXR105623.
- glycine [cytosol] + Na+ [extracellular] + proline [extracellular] -> glycine [extracellular] + Na+ [cytosol] + proline [cytosol]. MAR05737, encoded by SLC7A6. PMID 14770309, 14770310. MetaNetX MNXR105744.
- glycine [extracellular] + Na+ [extracellular] + valine [cytosol] -> glycine [cytosol] + Na+ [cytosol] + valine [extracellular]. MAR05598, encoded by SLC7A6 or SLC7A5. PMID 14770309, 14770310. MetaNetX MNXR105625.
- glycine [cytosol] + Na+ [extracellular] + valine [extracellular] -> glycine [extracellular] + Na+ [cytosol] + valine [cytosol]. MAR05767, encoded by SLC7A6. PMID 14770309, 14770310. MetaNetX MNXR105769.
- glycine [extracellular] + Na+ [extracellular] + threonine [cytosol] -> glycine [cytosol] + Na+ [cytosol] + threonine [extracellular]. MAR05599, encoded by SLC7A6 or SLC7A5. PMID 14770309, 14770310. MetaNetX MNXR105626.
- glycine [cytosol] + Na+ [extracellular] + threonine [extracellular] -> glycine [extracellular] + Na+ [cytosol] + threonine [cytosol]. MAR05782, encoded by SLC7A6. PMID 14770309, 14770310. MetaNetX MNXR105784.
- glycine [extracellular] + homoserine [cytosol] + Na+ [extracellular] -> glycine [cytosol] + homoserine [extracellular] + Na+ [cytosol]. MAR05600, encoded by SLC7A6 or SLC7A5. PMID 14770309, 14770310. MetaNetX MNXR105627.
- glycine [cytosol] + homoserine [extracellular] + Na+ [extracellular] -> glycine [extracellular] + homoserine [cytosol] + Na+ [cytosol]. MAR05797, encoded by SLC7A6. PMID 14770309, 14770310. MetaNetX MNXR105794.
- glycine [extracellular] + isoleucine [cytosol] + Na+ [extracellular] -> glycine [cytosol] + isoleucine [extracellular] + Na+ [cytosol]. MAR05601, encoded by SLC7A6 or SLC7A5. PMID 14770309, 14770310. MetaNetX MNXR105628.
- glycine [cytosol] + isoleucine [extracellular] + Na+ [extracellular] -> glycine [extracellular] + isoleucine [cytosol] + Na+ [cytosol]. MAR05812, encoded by SLC7A6. PMID 14770309, 14770310. MetaNetX MNXR105809.
- glycine [extracellular] + lysine [cytosol] + Na+ [extracellular] -> glycine [cytosol] + lysine [extracellular] + Na+ [cytosol]. MAR05827, encoded by SLC7A6. PMID 14770309, 14770310. MetaNetX MNXR105824.
- glycine [cytosol] + lysine [extracellular] -> glycine [extracellular] + lysine [cytosol]. MAR05907, encoded by SLC7A9 and SLC7A6 and SLC3A1. PMID 14770309, 14770310. MetaNetX MNXR105903.
- glycine [extracellular] + Na+ [extracellular] + ornithine [cytosol] -> glycine [cytosol] + Na+ [cytosol] + ornithine [extracellular]. MAR05829, encoded by SLC7A6. PMID 14770309, 14770310. MetaNetX MNXR105826.
- glycine [cytosol] + ornithine [extracellular] -> glycine [extracellular] + ornithine [cytosol]. MAR05939, encoded by SLC7A9 and SLC7A6 and SLC3A1. PMID 14770309, 14770310. MetaNetX MNXR105935.
- glycine [extracellular] + histidine [cytosol] + Na+ [extracellular] -> glycine [cytosol] + histidine [extracellular] + Na+ [cytosol]. MAR05830, encoded by SLC7A6. PMID 14770309, 14770310. MetaNetX MNXR105827.
- D-alanine [cytosol] + glycine [extracellular] <-> D-alanine [extracellular] + glycine [cytosol]. MAR07644, encoded by SLC7A10 and SLC3A2. MetaNetX MNXR95686.
- D-alanine [extracellular] + H+ [extracellular] -> D-alanine [cytosol] + H+ [cytosol]. MAR07645, encoded by SLC36A1. Rhea 28905, 28903; MetaNetX MNXR97135. Closed in the default model.
- D-alanine [cytosol] + glutamine [extracellular] -> D-alanine [extracellular] + glutamine [cytosol]. MAR07643, encoded by SLC7A10 and SLC3A2. MetaNetX MNXR95685. Closed in the default model.
- D-alanine [extracellular] -> D-alanine [cytosol]. MAR09190, encoded by SLC7A10 and SLC3A2. Closed in the default model.
- D-alanine [cytosol] -> D-alanine [peroxisome]. MAR07646, encoded by SLC36A1. MetaNetX MNXR95702. Closed in the default model.
- glutamine [cytosol] + leucine [extracellular] + Na+ [extracellular] -> glutamine [extracellular] + leucine [cytosol] + Na+ [cytosol]. MAR05724, encoded by SLC7A6. PMID 14770309, 14770310. MetaNetX MNXR105731.
- glutamine [extracellular] + leucine [cytosol] + Na+ [extracellular] -> glutamine [cytosol] + leucine [extracellular] + Na+ [cytosol]. MAR05625, encoded by SLC7A6 or SLC7A5. PMID 14770309, 14770310. MetaNetX MNXR105644.
- glutamine [cytosol] + Na+ [extracellular] + proline [extracellular] -> glutamine [extracellular] + Na+ [cytosol] + proline [cytosol]. MAR05739, encoded by SLC7A6. PMID 14770309, 14770310. MetaNetX MNXR105746.
- glutamine [extracellular] + Na+ [extracellular] + proline [cytosol] -> glutamine [cytosol] + Na+ [cytosol] + proline [extracellular]. MAR05626, encoded by SLC7A6 or SLC7A5. PMID 14770309, 14770310. MetaNetX MNXR105645.
- glutamine [cytosol] + Na+ [extracellular] + valine [extracellular] -> glutamine [extracellular] + Na+ [cytosol] + valine [cytosol]. MAR05769, encoded by SLC7A6. PMID 14770309, 14770310. MetaNetX MNXR105771.
- glutamine [extracellular] + Na+ [extracellular] + valine [cytosol] -> glutamine [cytosol] + Na+ [cytosol] + valine [extracellular]. MAR05628, encoded by SLC7A6 or SLC7A5. PMID 14770309, 14770310. MetaNetX MNXR105646.
- glutamine [cytosol] + Na+ [extracellular] + threonine [extracellular] -> glutamine [extracellular] + Na+ [cytosol] + threonine [cytosol]. MAR05784, encoded by SLC7A6 or SLC1A5. PMID 14770309, 14770310. MetaNetX MNXR104839.
- glutamine [extracellular] + Na+ [extracellular] + threonine [cytosol] -> glutamine [cytosol] + Na+ [cytosol] + threonine [extracellular]. MAR05629, encoded by SLC7A6 or SLC1A5. PMID 14770309, 14770310. MetaNetX MNXR100255.
- glutamine [cytosol] + homoserine [extracellular] + Na+ [extracellular] -> glutamine [extracellular] + homoserine [cytosol] + Na+ [cytosol]. MAR05799, encoded by SLC7A6. PMID 14770309, 14770310. MetaNetX MNXR105796.
- glutamine [extracellular] + homoserine [cytosol] + Na+ [extracellular] -> glutamine [cytosol] + homoserine [extracellular] + Na+ [cytosol]. MAR05630, encoded by SLC7A6 or SLC7A5. PMID 14770309, 14770310. MetaNetX MNXR105647.
- glutamine [cytosol] + isoleucine [extracellular] + Na+ [extracellular] -> glutamine [extracellular] + isoleucine [cytosol] + Na+ [cytosol]. MAR05814, encoded by SLC7A6. PMID 14770309, 14770310. MetaNetX MNXR105811.
- glutamine [extracellular] + isoleucine [cytosol] + Na+ [extracellular] -> glutamine [cytosol] + isoleucine [extracellular] + Na+ [cytosol]. MAR05631, encoded by SLC7A6 or SLC7A5. PMID 14770309, 14770310. MetaNetX MNXR105648.
- glutamine [cytosol] + lysine [extracellular] -> glutamine [extracellular] + lysine [cytosol]. MAR05909, encoded by SLC7A9 and SLC7A6 and SLC3A1. PMID 14770309, 14770310. MetaNetX MNXR105905.
- glutamine [extracellular] + lysine [cytosol] + Na+ [extracellular] -> glutamine [cytosol] + lysine [extracellular] + Na+ [cytosol]. MAR05837, encoded by SLC7A6. PMID 14770309, 14770310. MetaNetX MNXR105834.